One subsystem of SRR9219953.asm1 (Gibbons-Lab/2021_microbiome_course_data), a genome-scale metabolic model of an organism or community that the file does not name: 4 reactions and 8 genes.
The model file names no subsystems; reactions are grouped by the subsystem or pathway that their identifiers have in BiGG, VMH, KEGG or MetaCyc, so a group may be only a fragment of its pathway.

1. Fatty acid biosynthesis (n-C14:1)
   Dodecanoyl-ACP (n-C12:0ACP) + 2 H+ + Malonyl-[acyl-carrier protein] + NADPH => Acyl carrier protein + CO2 + H2O + NADP+ + Cis-tetradec-7-enoyl-[acyl-carrier protein] (n-C14:1)  (cytosol)
   Genes: (k141_18_270 and k141_95_1018 and k141_95_475 and k141_95_478) or (k141_18_270 and k141_95_475 and k141_95_477 and k141_95_478)

2. B-ketoacyl synthetase (octadecanoate), EC 2.3.1.41
   Acetyl-CoA + 23 H+ + 8 Malonyl CoA + 16 NADPH => 8 CO2 + 9 CoA + 7 H2O + 16 NADP+ + Octadecanoate (n-C18:0)  (cytosol)
   Genes: (k141_95_129 and k141_95_475 and k141_95_477 and k141_95_478 and k141_95_479) or (k141_112_81 and k141_18_270 and k141_95_475 and k141_95_477 and k141_95_478 and k141_95_479)

3. B-ketoacyl synthetase (n-C18:1)
   Acetyl-CoA + 22 H+ + 8 Malonyl CoA + 15 NADPH => 8 CO2 + 9 CoA + 7 H2O + 15 NADP+ + Octadecenoate (n-C18:1)  (cytosol)
   Genes: (k141_95_129 and k141_95_475 and k141_95_477 and k141_95_478 and k141_95_479) or (k141_112_81 and k141_18_270 and k141_95_475 and k141_95_477 and k141_95_478 and k141_95_479)

4. B-ketoacyl synthetase (n-C16:1)
   Acetyl-CoA + 19 H+ + 7 Malonyl CoA + 13 NADPH => 7 CO2 + 8 CoA + 6 H2O + Hexadecenoate (n-C16:1) + 13 NADP+  (cytosol)
   Genes: (k141_95_129 and k141_95_475 and k141_95_477 and k141_95_478 and k141_95_479) or (k141_112_81 and k141_18_270 and k141_95_475 and k141_95_477 and k141_95_478 and k141_95_479)

Subsystem: Fatty acid synthesis